One subsystem of AGORA2 Streptococcus mutans KK23, a genome-scale metabolic model of Streptococcus mutans KK23, version 2.01: 3 reactions and 4 genes.

1. Glycoaldehyde:CO2 ligase, EC 4.1.1.40
   CO2 + glycolaldehyde => H+ + 3-hydroxypyruvate  (cytosol)
   Genes: D818_RS03440
   MetaNetX MNXR3013

2. Glycerate Kinase, EC 2.7.1.165, 2.7.1.31
   ATP + D-glycerate => D-Glycerate 2-phosphate + ADP + H+  (cytosol)
   Genes: D818_RS04585
   KEGG R08572; MetaNetX MNXR100329

3. Phosphoglycolate Phosphatase, EC 3.1.3.18
   2-phosphonatoglycolate(3-) + H2O => glycolate + phosphate  (cytosol)
   Genes: WP_002309320.1 or D818_RS01970
   MetaNetX MNXR4193

Subsystem: Glyoxylate and dicarboxylate metabolism